One subsystem of 1504822.0 (lanl/friendlyNets), a genome-scale metabolic model of bacterium OL-1: 10 reactions and 9 genes.
The model file names no subsystems; reactions are grouped by the subsystem or pathway that their identifiers have in BiGG, VMH, KEGG or MetaCyc, so a group may be only a fragment of its pathway.

1. CDPglucose 4,6-hydro-lyase, EC 4.2.1.45
   CDP-glucose → CDP-4-dehydro-6-deoxy-D-glucose + H2O  (cytosol)
   Genes: MDA1353862.1

2. UDP-N-acetylmuramate:NADP+ oxidoreductase, EC 1.1.1.158, 1.3.1.98
   NADP + UDP-MurNAc ⇌ UDP-N-acetylglucosamine enolpyruvate + NADPH + H+  (cytosol)
   Genes: MDA1353268.1

3. chitobiose N-acetylglucosaminohydrolase, EC 3.2.1.52
   Chitobiose + H2O → 2 N-Acetyl-D-glucosamine  (cytosol)
   Genes: MDA1353767.1

4. Acetyl-CoA:D-glucosamine-1-phosphate N-acetyltransferase, EC 2.3.1.157
   D-Glucosamine1-phosphate + Acetyl-CoA → N-Acetyl-D-glucosamine1-phosphate + CoA + H+  (cytosol)
   Genes: MDA1352897.1 and MDA1352897.1

5. UTP:N-acetyl-alpha-D-glucosamine-1-phosphate uridylyltransferase, EC 2.7.7.23
   UTP + N-Acetyl-D-glucosamine1-phosphate → PPi + UDP-N-acetylglucosamine  (cytosol)
   Genes: MDA1352897.1 and MDA1352897.1

6. UDP-N-acetyl-D-glucosamine 2-epimerase, EC 3.2.1.183, 5.1.3.14
   H2O + UDP-N-acetylglucosamine → N-Acetyl-D-mannosamine + UDP  (cytosol)
   Genes: MDA1354036.1

7. UDP-N-acetyl-D-glucosamine 2-epimerase, EC 5.1.3.14
   UDP-N-acetylglucosamine ⇌ UDP-N-acetyl-D-mannosamine  (cytosol)
   Genes: MDA1354036.1

8. Phosphoenolpyruvate:UDP-N-acetyl-D-glucosamine 1-carboxyvinyl-transferase, EC 2.5.1.7
   UDP-N-acetylglucosamine + Phosphoenolpyruvate → Phosphate + UDP-N-acetylglucosamine enolpyruvate  (cytosol)
   Genes: MDA1354350.1

9. UDP-N-acetyl-D-glucosamine:NAD+ 6-oxidoreductase, EC 1.1.1.136
   H2O + 2 NAD + UDP-N-acetylglucosamine ⇌ UDP-N-acetyl-D-glucosaminouronate + 2 NADH + 3 H+  (cytosol)
   Genes: MDA1354155.1

10. D-Glucosamine 1-phosphate 1,6-phosphomutase, EC 5.4.2.10
   D-Glucosamine1-phosphate ⇌ D-Glucosamine phosphate  (cytosol)
   Genes: MDA1354319.1 or MDA1353389.1

Subsystem: Amino sugar and nucleotide sugar metabolism